One subsystem of AGORA 1.03 Finegoldia magna ATCC 29328, a genome-scale metabolic model of Finegoldia magna ATCC 29328: 6 reactions and 8 genes.

1. Cytidine Deaminase, EC 3.5.4.5
   Cytidine + H2O + H+ => Ammonium + Uridine  (cytosol)
   Genes: g.927.peg.1766 or g.927.peg.1821

2. Pyrimidine-Nucleoside Phosphorylase (Uracil), EC 2.4.2.2, 2.4.2.3
   phosphate + Uridine <=> alpha-D-Ribose 1-phosphate + uracil  (cytosol)
   Genes: g.927.peg.899 or g.927.peg.1285

3. DCMP Deaminase, EC 3.5.4.12
   dCMP + H2O + H+ <=> dUMP + Ammonium  (cytosol)
   Genes: g.927.peg.434

4. dCTP aminohydrolase (dUMP-forming)
   dCTP + 2 H2O => dUMP + Ammonium + Diphosphate  (cytosol)
   Genes: g.927.peg.1766

5. Deoxycytidine Deaminase, EC 3.5.4.5
   Deoxycytidine + H2O + H+ => Deoxyuridine + Ammonium  (cytosol)
   Genes: g.927.peg.1766 or g.927.peg.1821

6. DUTP Diphosphatase, EC 3.6.1.-, 3.6.1.23, 3.6.1.9
   dUTP + H2O => dUMP + H+ + Diphosphate  (cytosol)
   Genes: (g.927.peg.1132 or g.927.peg.1077) or g.927.peg.1304

Genes: g.927.peg.1766, g.927.peg.1821, g.927.peg.434, g.927.peg.1132, g.927.peg.1077, g.927.peg.1304, g.927.peg.899, g.927.peg.1285

Subsystem: Pyrimidine catabolism